Selenocompound metabolism in an organism or community that the file does not name
Subsystem of Model Exported from COBRA Toolbox (emilpaulitz/PCM), a genome-scale metabolic model of an organism or community that the file does not name. It holds 23 reactions and 10 genes.

- 3 NADPH + 5 H+, proton + Selenite + 7.59055 prot_G00433 → 3 H2O, water + 3 NADP+ + Hydrogen selenide in the chloroplast. hydrogen selenide:NADP+ oxidoreductase (EC 1.8.1.9), encoded by ATKyr_1_2G42070. KEGG R03596; MetaNetX MNXR108282.
- 3 H2O, water + 6 Oxidized ferredoxin + Hydrogen selenide + 1.84182 prot_G01361 → 8 H+, proton + 6 Reduced ferredoxin + Selenite in the chloroplast. Hydrogen-sulfide:ferredoxin oxidoreductase (EC 1.8.7.1), encoded by ATKyr_1_5G13370. KEGG R03600; MetaNetX MNXR104324.
- NADH + H+, proton + L-Selenocysteine + 0.2543 prot_G00151 → L-Alanine + Hydrogen selenide + NAD+ in the chloroplast. L-selenocysteine selenide-lyase (L-alanine-forming) (EC 4.4.1.16), encoded by ATKyr_1_1G17320. KEGG R03599; MetaNetX MNXR148253.
- L-Alanine + Hydrogen selenide + NAD+ + 0.2543 prot_G00151 → NADH + H+, proton + L-Selenocysteine in the chloroplast. L-selenocysteine selenide-lyase (L-alanine-forming) (reversible) (EC 4.4.1.16), encoded by ATKyr_1_1G17320. KEGG R03599; MetaNetX MNXR148253.
- 8 H+, proton + 6 Reduced ferredoxin + Selenite + 4.59193 prot_G01361 → 3 H2O, water + 6 Oxidized ferredoxin + Hydrogen selenide in the chloroplast. Hydrogen-sulfide:ferredoxin oxidoreductase (reversible) (EC 1.8.7.1), encoded by ATKyr_1_5G13370. KEGG R03600; MetaNetX MNXR104324.
- H2O, water + L-Selenocystathionine + 0.101879 prot_P53780 → Pyruvate + Selenohomocysteine + Ammonia in the chloroplast. selenocystathionine L-homocysteine-lyase (deaminating) (EC 4.4.1.13), encoded by At3g57050. KEGG R04941; MetaNetX MNXR104316.
- Selenohomocysteine [chloroplast] → Selenohomocysteine [cytosol]. Transport of Selenohomocysteine, no gene assigned.
- H2O, water + Se-Methyl-L-selenocysteine + 1.16736 prot_P53780 → Pyruvate + Methaneselenol + Ammonia in the chloroplast. Se-methyl-L-selenocysteine methaneselenol-lyase (deaminating; pyruvate-forming) (EC 4.4.1.1, 4.4.1.13), encoded by At3g57050. KEGG R09366; MetaNetX MNXR191358.
- Methaneselenol + S-Adenosylmethionine + 0.446876 prot_standard → H+, proton + Dimethyl selenide + Adenosylhomocysteine in the chloroplast. S-adenosyl-L-methionine:methaneselenol Se-methyltransferase (EC 2.1.1.-), no gene assigned. KEGG R09369; MetaNetX MNXR112797.
- Adenosine 5-triphosphate + H+, proton + Selenate + 0.413873 prot_Q43870 → Diphosphate, Pyrophosphate + Adenylyl selenate in the chloroplast. ATP:selenate adenylyltransferase (EC 2.7.7.4), encoded by At1g19920. KEGG R04929; MetaNetX MNXR188836. Imported from aragem model, gpr from Uniprot
- Adenosine 5-triphosphate + H+, proton + Selenate + 0.39706 prot_Q9LIK9 → Diphosphate, Pyrophosphate + Adenylyl selenate in the chloroplast. ATP:selenate adenylyltransferase (EC 2.7.7.4), encoded by At3g22890. KEGG R04929; MetaNetX MNXR188836. Imported from aragem model, gpr from Uniprot
- Adenosine 5-triphosphate + H+, proton + Selenate + 0.401466 prot_O23324 → Diphosphate, Pyrophosphate + Adenylyl selenate in the chloroplast. ATP:selenate adenylyltransferase (EC 2.7.7.4), encoded by At4g14680. KEGG R04929; MetaNetX MNXR188836. Imported from aragem model, gpr from Uniprot
- Adenosine 5-triphosphate + H+, proton + Selenate + 0.402207 prot_Q9S7D8 → Diphosphate, Pyrophosphate + Adenylyl selenate in the chloroplast. ATP:selenate adenylyltransferase (EC 2.7.7.4), encoded by At5g43780. KEGG R04929; MetaNetX MNXR188836. Imported from aragem model, gpr from Uniprot
- H+, proton + Se-Methyl-L-selenocysteine + Adenosylhomocysteine + 0.446876 prot_standard → L-Selenocysteine + S-Adenosylmethionine in the chloroplast. S-adenosyl-L-methionine:thiol S-methyltransferase (reversible) (EC 2.1.1.9), no gene assigned. KEGG R04931; MetaNetX MNXR195790.
- L-Selenocysteine + S-Adenosylmethionine + 0.446876 prot_standard → H+, proton + Se-Methyl-L-selenocysteine + Adenosylhomocysteine in the chloroplast. S-adenosyl-L-methionine:thiol S-methyltransferase (EC 2.1.1.9), no gene assigned. KEGG R04931; MetaNetX MNXR195790.
- H+, proton + Dimethyl selenide + Adenosylhomocysteine + 0.446876 prot_standard → Methaneselenol + S-Adenosylmethionine in the chloroplast. S-adenosyl-L-methionine:methaneselenol Se-methyltransferase (reversible) (EC 2.1.1.-), no gene assigned. KEGG R09369; MetaNetX MNXR112797.
- O-Phosphohomoserine + L-Selenocysteine + 0.137555 prot_P55217 → Orthophosphate + L-Selenocystathionine in the chloroplast. plant cystathionine gamma-synthase (EC 2.5.1.48), encoded by At3g01120.
- O-Acetyl-L-serine + Hydrogen selenide + 0.0413889 prot_G00550 → Acetate + H+, proton + L-Selenocysteine in the chloroplast. O3-Acetyl-L-serine acetate-lyase (adding hydrogen sulfide) (EC 2.5.1.47), encoded by ATKyr_1_2G44150. KEGG R03601; MetaNetX MNXR152862.
- Selenate [cytosol] → Selenate [chloroplast]. Diffusion of selenate (analogously to SO4), no gene assigned.
- Selenate [chloroplast] → Selenate [cytosol]. Diffusion of selenate (analogously to SO4) (reversible), no gene assigned.
Boundary reactions, chloroplast, leaves the system: Dimethyl selenide.
Boundary reactions, cytosol, leaves the system: Selenohomocysteine.
Boundary reactions, cytosol, both ways: Selenate.